Methylglyoxal Metabolism in Afipia birgiae 34632
Subsystem of EMBL GEMs Afipia birgiae 34632, a genome-scale metabolic model of Afipia birgiae 34632. It holds 7 reactions and 10 genes.
The model file names no subsystems; reactions are grouped by the subsystem or pathway that their identifiers have in BiGG, VMH, KEGG or MetaCyc, so a group may be only a fragment of its pathway.

1. Methylglyoxal synthase, EC 4.2.3.3
   Dihydroxyacetone phosphate → Methylglyoxal + Phosphate  (cytosol)
   Genes: WP_019197530.1 (can also be spontaneous)

2. Aldose reductase (methylglyoxal), EC 1.1.1.-
   H+ + Methylglyoxal + NADPH → Acetol + NADP+  (cytosol)
   Genes: WP_019195758.1 or WP_019196704.1 or WP_019198030.1 or WP_019200128.1

3. D-Lactaldehyde:NAD+ 1-oxidoreductase, EC 1.1.1.79
   H+ + Methylglyoxal + NADH → D-Lactaldehyde + NAD+  (cytosol)
   Genes: WP_019196144.1

4. Lacaldehyde reductase (R-propane-1,2-diol forming), EC 1.1.1.77
   H+ + D-Lactaldehyde + NADH ⇌ (R)-Propane-1,2-diol + NAD+  (cytosol)

5. L-Lactaldehyde:NADP+ 1-oxidoreductase, EC 1.2.1.49
   H+ + Methylglyoxal + NADPH → L-Lactaldehyde + NADP+  (cytosol)

6. Lactoylglutathione lyase, EC 4.4.1.5
   Reduced glutathione + Methylglyoxal → (R)-S-Lactoylglutathione  (cytosol)
   Genes: WP_019198557.1 or WP_040425495.1

7. Hydroxyacylglutathione hydrolase, EC 3.1.2.6
   H2O + (R)-S-Lactoylglutathione → Reduced glutathione + H+ + D-Lactate  (cytosol)
   Genes: WP_019198445.1 or WP_040426567.1